One subsystem of 888727.210 (emmamglass/PATHGENN), a genome-scale metabolic model of Eubacterium sulci ATCC 35585: 3 reactions and 1 gene.
The model file names no subsystems; reactions are grouped by the subsystem or pathway that their identifiers have in BiGG, VMH, KEGG or MetaCyc, so a group may be only a fragment of its pathway.
The model names genes by KEGG entries, such as dhd:Dhaf_4237. These are probably homologs, not this organism's own genes.

1. RXN-7658, EC 1.3.1.-
   NADPH + H+ + Geranylgeranyl diphosphate ⇌ Dihydrogeranylgeranyl diphosphate + NADP  (cytosol)
   Genes: dhd:Dhaf_4237

2. RXN-7659, EC 1.3.1.-
   NADPH + H+ + Dihydrogeranylgeranyl diphosphate ⇌ NADP + Tetrahydrogeranylgeranyl diphosphate  (cytosol)
   Genes: dhd:Dhaf_4237

3. RXN-7660, EC 1.3.1.-
   Tetrahydrogeranylgeranyl diphosphate + NADPH + H+ ⇌ Phytyl diphosphate + NADP  (cytosol)
   Genes: dhd:Dhaf_4237

Subsystem: phytyl diphosphate biosynthesis